One subsystem of Eggerthella lenta DSM 2243 (maitevs/proyecto_redes), a genome-scale metabolic model of Eggerthella lenta DSM 2243: 3 reactions and 3 genes.
The model file names no subsystems; reactions are grouped by the subsystem or pathway that their identifiers have in BiGG, VMH, KEGG or MetaCyc, so a group may be only a fragment of its pathway.

- D-Glucose 1-phosphate + Proton + UTP ⇌ Diphosphate + UDPglucose in the cytosol. UTP-Glucose-1-Phosphate Uridylyltransferase, encoded by g.1738.peg.2303.
- ATP-energy + D-Galactose → ADP + D-galactopyranose 1-phosphate + Proton in the cytosol. Galactokinase, encoded by g.1738.peg.1331.
- D-galactopyranose 1-phosphate + Proton + UTP ⇌ Diphosphate + UDP-D-galactose(2-) in the cytosol. Galactose-1-Phosphate Uridylyltransferase (EC 2.7.7.10, 2.7.7.64), encoded by g.1738.peg.1449.

Subsystem: Galactose metabolism